SRR9220790.asm1 (Gibbons-Lab/2021_microbiome_course_data): Propanoate metabolism
Organism: an organism or community that the file does not name
6 reactions and 4 genes.
The model file names no subsystems; reactions are grouped by the subsystem or pathway that their identifiers have in BiGG, VMH, KEGG or MetaCyc, so a group may be only a fragment of its pathway.

reaction | equation | compartment | EC | gene rule | PMID
ACS2: Acetyl-CoA synthase (propionate) | ATP + CoA + Propionate (n-C3:0) → AMP + Propanoyl-CoA + Diphosphate | cytosol | 6.2.1.17 | k141_273_74 or k141_43_135 | -
PACPT_1 | CoA + Propionyladenylate ⇌ AMP + Propanoyl-CoA | cytosol | - | k141_43_135 | -
PPCOAC: Propionyl-CoA carboxylase | ATP + Bicarbonate + Propanoyl-CoA → ADP + H+ + (S)-Methylmalonyl-CoA + Phosphate | cytosol | 6.4.1.3 | k141_115_131 | -
PPNDH2 | FAD + Propanoyl-CoA ⇌ FADH2 + Propenoyl-CoA | cytosol | - | k141_120_12 | -
APAT_1 | ATP + Propionate (n-C3:0) ⇌ Propionyladenylate + Diphosphate | cytosol | - | k141_43_135 | -
MMTSAO: (S)-Methylmalonate semialdehyde:NAD+ oxidoreductase (CoA-propanoylating) | CoA + (S)-Methylmalonate semialdehyde + NAD+ → CO2 + NADH + Propanoyl-CoA | cytosol | 1.2.1.27 | k141_120_12 | -

Genes: k141_273_74, k141_43_135, k141_120_12, k141_115_131